One subsystem of 230658.4 (emmamglass/ProbioticsAndWomensHealth), a genome-scale metabolic model of Paraeggerthella hongkongensis: 14 reactions and 17 genes.
The model file names no subsystems; reactions are grouped by the subsystem or pathway that their identifiers have in BiGG, VMH, KEGG or MetaCyc, so a group may be only a fragment of its pathway.
Gene identifiers with a prefix, such as ene:ENT_17020, appear to be sequence matches in KEGG and can belong to other species.

- NADP + UDP-MurNAc ⇌ NADPH + H+ + UDP-N-acetylglucosamine enolpyruvate in the cytosol. UDP-N-acetylmuramate:NADP+ oxidoreductase (EC 1.1.1.158, 1.3.1.98), encoded by ene:ENT_17020 or ele:Elen_1438 or ele:Elen_2093.
- UDP-MurNAc + NAD ⇌ NADH + H+ + UDP-N-acetylglucosamine enolpyruvate in the cytosol. UDP-N-acetylmuramate:NADP+ oxidoreductase (EC 1.1.1.158, 1.3.1.98), encoded by ene:ENT_17020 or ele:Elen_1438 or ele:Elen_2093.
- UDP-L-Ara4O + L-Glutamate ⇌ UDP-L-Ara4N + 2-Oxoglutarate in the cytosol. rxn07474 (EC 2.6.1.87, 2.6.1.92), encoded by pse:NH8B_0426 or sat:SYN_01128.
- 2-acetamido-3-O-[(1R)-1-carboxylatoethyl]-2-deoxy-6-O-phosphonato-beta-D-glucopyranose + H2O ⇌ N-Acetyl-D-glucosamine 6-phosphate + D-Lactate in the cytosol. N-Acetylmuramate 6-Phosphate Hydro-Lyase (N-Acetyl-D-Glucosamine 6-Phosphate Forming) (EC 4.2.1.126), encoded by fro:AALO17_25360.
- H2O + N-Acetyl-D-glucosamine 6-phosphate ⇌ Acetate + D-Glucosamine phosphate in the cytosol. N-Acetyl-D-glucosamine-6-phosphate amidohydrolase (EC 3.5.1.25), encoded by ele:Elen_2154.
- D-Glucosamine phosphate + H2O ⇌ NH3 + 6-O-phosphonato-beta-D-fructofuranose in the cytosol. D-Glucosamine-6-Phosphate Aminohydrolase (Ketol Isomerizing) (EC 3.5.99.6), encoded by gpa:GPA_21740.
- D-Glucosamine phosphate ⇌ D-Glucosamine1-phosphate in the cytosol. Phosphoglucosamine Mutase (EC 5.4.2.10), encoded by eyy:EGYY_07390.
- D-Glucosamine1-phosphate + Acetyl-CoA → CoA + H+ + N-Acetyl-D-glucosamine1-phosphate in the cytosol. Glucosamine-1-Phosphate N-Acetyltransferase (EC 2.3.1.157), encoded by eyy:EGYY_01870.
- N-Acetyl-D-glucosamine1-phosphate + UTP ⇌ PPi + UDP-N-acetylglucosamine in the cytosol. Udp-N-Acetylglucosamine Diphosphorylase (EC 2.7.7.23), encoded by eyy:EGYY_01870.
- UDP-N-acetylglucosamine + Phosphoenolpyruvate → UDP-N-acetylglucosamine enolpyruvate + Phosphate in the cytosol. Phosphoenolpyruvate:Udp-N-Acetyl-D-Glucosamine 1-Carboxyvinyl-Transferase (EC 2.5.1.7), encoded by ele:Elen_1105 or nbe:Back2_03000 or sna:Snas_3182.
- UDP-N-acetylglucosamine → UDP-2-acetamido-2,6-dideoxy-beta-L-arabino-4-hexulose + H2O in the cytosol. Udp-N-Acetylglucosamine Hydro-Lyase (Inverting; Udp-2-Acetamido-2,6-Dideoxy-Beta-L-Arabino-Hexos-4-Ulose-Forming) (EC 4.2.1.115), encoded by ppsc:EHS13_00590.
- UDP-N-acetylglucosamine ⇌ UDP-N-acetyl-D-mannosamine in the cytosol. UDP-N-acetyl-D-glucosamine 2-epimerase (EC 5.1.3.14), encoded by cbac:JI75_06155.
- N-Acetyl-D-glucosamine 6-phosphate ⇌ N-Acetylmannosamine 6-phosphate in the cytosol. N-Acetyl-D-glucosamine 6-phosphate 2-epimerase (EC 5.1.3.9), encoded by ele:Elen_2152.
- UDP-L-Ara4FN + H+ + Undecaprenylphosphate ⇌ Undecaprenyl phosphate alpha-L-Ara4FN + UDP in the cytosol. Udp-4-Deoxy-4-Formamido-L-Arabinose:Undecaprenyl-Phosphate 4-Deoxy-4-Formamido-L-Arabinosyltransferase (EC 2.4.2.-, 2.7.8.30), encoded by ehl:EHLA_3079.

Genes: ele:Elen_1105, nbe:Back2_03000, sna:Snas_3182, ene:ENT_17020, ele:Elen_1438, ele:Elen_2093, pse:NH8B_0426, sat:SYN_01128, gpa:GPA_21740, eyy:EGYY_01870, fro:AALO17_25360, ppsc:EHS13_00590, ehl:EHLA_3079, cbac:JI75_06155, eyy:EGYY_07390, ele:Elen_2154, ele:Elen_2152

Subsystem: Amino sugar and nucleotide sugar metabolism